Primary bile acid biosynthesis in Liquorilactobacillus hordei DSM 19519
Subsystem of Lactobacillus hordei DSM 19519 (Tjmoutinho/Lactobacillus), a genome-scale metabolic model of Liquorilactobacillus hordei DSM 19519. It holds 6 reactions and 2 genes.
The model file names no subsystems; reactions are grouped by the subsystem or pathway that their identifiers have in BiGG, VMH, KEGG or MetaCyc, so a group may be only a fragment of its pathway.

1. chenodeoxycholoyltaurine amidohydrolase, EC 3.5.1.24, 3.5.1.74
   H2O + Taurochenodeoxycholate <=> Taurine + Chenodiol  (cytosol)
   Genes: 1423759_._3_._peg_._66

2. Taurocholate amidohydrolase, EC 3.5.1.24
   H2O + Taurocholate <=> Taurine + Cholate  (cytosol)
   Genes: 1423759_._3_._peg_._66

3. Glycocholate amidohydrolase, EC 3.5.1.24
   H2O + Glycocholate <=> Glycine + Cholate  (cytosol)
   Genes: 1423759_._3_._peg_._66

4. Glycochenodeoxycholate amidohydrolase, EC 3.5.1.24
   H2O + Glycochenodeoxycholate <=> Glycine + Chenodiol  (cytosol)
   Genes: 1423759_._3_._peg_._66

5. 3alpha,7alpha,12alpha-trihydroxy-5beta-cholanoyl-CoA:propanoyl-CoA C-acyltransferase, EC 2.3.1.176
   Propionyl-CoA + Choloyl-CoA <=> CoA + 3alpha,7alpha,12alpha-Trihydroxy-5beta-24-oxocholestanoyl-CoA  (cytosol)
   Genes: 1423759_._3_._peg_._487

6. Propanoyl-CoA:acetyl-CoA C-acyltransferase, EC 2.3.1.176
   Propionyl-CoA + Chenodeoxycholoyl-CoA <=> CoA + 3alpha,7alpha-Dihydroxy-5beta-24-oxocholestanoyl-CoA  (cytosol)
   Genes: 1423759_._3_._peg_._487